Leptolyngbya_sp.O-77 (paromita98/RECONSTRUCTION-OF-GENOME-SCALE-METABOLIC-MODEL): UTP and CTP dephosphorylation I
Organism: an organism or community that the file does not name
16 reactions and 22 genes.

1. ATP phosphohydrolase (protein-secreting) (rxn00062_c0), EC 7.1.2.2, 3.6.3.14
   H2O + ATP => Phosphate + H+ + ADP  (cytosol)
   Genes: (NZ_AP017367_1_5063476_5064858 and NZ_AP017367_1_907100_905592) or NZ_AP017367_1_1073105_1074094 or NZ_AP017367_1_1174299_1172830 or NZ_AP017367_1_1178841_1177345 or NZ_AP017367_1_1433196_1434686 or NZ_AP017367_1_1981492_1980431 or NZ_AP017367_1_2664448_2663288 or NZ_AP017367_1_2680396_2678909 or NZ_AP017367_1_3693095_3691974 or NZ_AP017367_1_3827030_3827737 or NZ_AP017367_1_3910563_3909442 or NZ_AP017367_1_3961267_3962331 or NZ_AP017367_1_4199965_4201479 or NZ_AP017367_1_4258510_4260165 or NZ_AP017367_1_4312678_4314432 or NZ_AP017367_1_4702316_4701537 or NZ_AP017367_1_4787040_4785319 or NZ_AP017367_1_570918_569443 or NZ_AP017367_1_734345_735595 or NZ_AP017367_1_80638_82239
   KEGG R00086; MetaNetX MNXR96131

2. Adenosine 5'-monophosphate phosphohydrolase (rxn00132_c0), EC 3.1.3.5
   H2O + AMP => Phosphate + Adenosine  (cytosol)
   Genes: NZ_AP017367_1_789220_788393
   KEGG R00183; MetaNetX MNXR102037

3. Cytidine-5'-monophosphate phosphohydrolase (rxn00363_c0), EC 3.1.3.5
   H2O + CMP => Phosphate + Cytidine  (cytosol)
   Genes: NZ_AP017367_1_789220_788393
   KEGG R00511; MetaNetX MNXR102034

4. Uridine 5'-monophosphate phosphohydrolase (rxn00708_c0), EC 3.1.3.5
   H2O + UMP => Phosphate + Uridine  (cytosol)
   Genes: NZ_AP017367_1_789220_788393
   KEGG R00963; MetaNetX MNXR102032

5. Inosine 5'-monophosphate phosphohydrolase (rxn00831_c0), EC 3.1.3.5
   H2O + IMP => Phosphate + Inosine  (cytosol)
   Genes: NZ_AP017367_1_789220_788393
   KEGG R01126; MetaNetX MNXR102030

6. Guanosine 5'-monophosphate phosphohydrolase (rxn00913_c0), EC 3.1.3.5
   H2O + GMP => Phosphate + Guanosine  (cytosol)
   Genes: NZ_AP017367_1_789220_788393
   KEGG R01227; MetaNetX MNXR100381

7. Thymidylate 5'-phosphohydrolase (rxn01145_c0), EC 3.1.3.5
   H2O + dTMP => Phosphate + Thymidine  (cytosol)
   Genes: NZ_AP017367_1_789220_788393
   KEGG R01569; MetaNetX MNXR102035

8. 2'-Deoxycytidine 5'-monophosphate phosphohydrolase (rxn01218_c0), EC 3.1.3.5
   H2O + dCMP => Phosphate + Deoxycytidine  (cytosol)
   Genes: NZ_AP017367_1_789220_788393
   KEGG R01664; MetaNetX MNXR102033

9. 2'-Deoxyguanosine 5'-monophosphate phosphohydrolase (rxn01445_c0), EC 3.1.3.5
   H2O + dGMP => Phosphate + Deoxyguanosine  (cytosol)
   Genes: NZ_AP017367_1_789220_788393
   KEGG R01968; MetaNetX MNXR102038

10. 2'-Deoxyadenosine 5'-monophosphate phosphohydrolase (rxn01507_c0), EC 3.1.3.5
   H2O + dAMP => Phosphate + Deoxyadenosine  (cytosol)
   Genes: NZ_AP017367_1_789220_788393
   KEGG R02088; MetaNetX MNXR102036

11. 2'-Deoxyuridine 5'-monophosphate phosphohydrolase (rxn01521_c0), EC 3.1.3.5
   H2O + dUMP => Phosphate + Deoxyuridine  (cytosol)
   Genes: NZ_AP017367_1_789220_788393
   KEGG R02102; MetaNetX MNXR102028

12. Nicotinamide ribonucleotide phosphohydrolase (rxn01670_c0), EC 3.1.3.5
   H2O + Nicotinamide ribonucleotide => Phosphate + N-Ribosylnicotinamide  (cytosol)
   Genes: NZ_AP017367_1_789220_788393
   KEGG R02323; MetaNetX MNXR101970

13. Xanthosine 5'-phosphate phosphohydrolase (rxn01961_c0), EC 3.1.3.5
   H2O + XMP => Phosphate + Xanthosine  (cytosol)
   Genes: NZ_AP017367_1_789220_788393
   KEGG R02719; MetaNetX MNXR102029

14. Nicotinate D-ribonucleotide phosphohydrolase (rxn02400_c0), EC 3.1.3.5
   H2O + Nicotinate ribonucleotide => Phosphate + Nicotinate D-ribonucleoside  (cytosol)
   Genes: NZ_AP017367_1_789220_788393
   KEGG R03346; MetaNetX MNXR102027

15. 5'-ribonucleotide phosphohydrolase (rxn05050_c0), EC 3.1.3.5
   H2O + 5'-Ribonucleotide => Phosphate + H+ + Ribonucleoside  (cytosol)
   Genes: NZ_AP017367_1_789220_788393
   KEGG R07297; MetaNetX MNXR110972

16. 5'-nucleotidase (dIMP) (rxn09010_c0), EC 3.1.3.5
   H2O + dIMP => Phosphate + Deoxyinosine  (cytosol)
   Genes: NZ_AP017367_1_789220_788393